Lactobacillus brevis ATCC 14869 = DSM 20054 (Tjmoutinho/Lactobacillus): Glycerolipid metabolism
Organism: Levilactobacillus brevis ATCC 14869 = DSM 20054
5 reactions and 11 genes.
The model file names no subsystems; reactions are grouped by the subsystem or pathway that their identifiers have in BiGG, VMH, KEGG or MetaCyc, so a group may be only a fragment of its pathway.

1. glycerol:NAD+ 2-oxidoreductase, EC 1.1.1.6
   NAD + Glycerol <-> NADH + H+ + Glycerone  (cytosol)
   Genes: 649758_._4_._peg_._1457 or 649758_._4_._peg_._1457

2. ATP:glycerol 3-phosphotransferase, EC 2.7.1.30
   ATP + Glycerol <-> ADP + H+ + Glycerol-3-phosphate  (cytosol)
   Genes: 649758_._4_._peg_._1793 or 649758_._4_._peg_._511

3. Glycerol:NAD+ oxidoreductase, EC 1.1.1.-, 1.1.1.1, 1.1.1.21
   NAD + Glycerol <-> NADH + H+ + D-Glyceraldehyde  (cytosol)
   Genes: 649758_._4_._peg_._1338 or 649758_._4_._peg_._1481 or 649758_._4_._peg_._1670 or 649758_._4_._peg_._1814 or 649758_._4_._peg_._483 or 649758_._4_._peg_._643

4. D-Glyceraldehyde:NAD+ oxidoreductase, EC 1.2.1.3
   H2O + NAD + D-Glyceraldehyde -> NADH + 2 H+ + Glycerate  (cytosol)
   Genes: 649758_._4_._peg_._1646

5. propane-1,3-diol:NAD+ 1-oxidoreductase, EC 1.1.1.202
   NAD + 1,3-Propanediol <-> NADH + H+ + 3-Hydroxypropanal  (cytosol)
   Genes: 649758_._4_._peg_._1427 or 649758_._4_._peg_._1427

Genes: 649758_._4_._peg_._1457, 649758_._4_._peg_._1793, 649758_._4_._peg_._511, 649758_._4_._peg_._1338, 649758_._4_._peg_._1481, 649758_._4_._peg_._1670, 649758_._4_._peg_._1814, 649758_._4_._peg_._483, 649758_._4_._peg_._643, 649758_._4_._peg_._1427, 649758_._4_._peg_._1646